Pathway: Metabolic pathways - Scophthalmus maximus (turbot) (part 9 of 13)
KEGG pathway smau01100
Organism: Scophthalmus maximus (turbot) (Eukaryotes > Animals > Fishes > other Teleostei)
Projected from a reference pathway through KEGG orthologs, so not all of it need apply to this organism.

## Further reactions
  N-Acetyl-D-glucosamine <=> N-Acetyl-D-mannosamine (R01207, EC 5.1.3.8). Catalysed by N-acylglucosamine 2-epimerase: 118317087.
  Chitin <=> Chitobiose. Chitin + H2O <=> Chitobiose + Chitin (R02334, EC 3.2.1.14). Catalysed by chitinase: 118308969, 118309809, chia.1, 118310029, 118316533, 118316534, 118316996, 118317011, 118317012, 118317013, 118317023, 118317026, 118317049, 124849356.
  Chitobiose <=> N-Acetyl-D-glucosamine. Chitobiose + H2O <=> 2 N-Acetyl-D-glucosamine (R00022, EC 3.2.1.52). Catalysed by hexosaminidase: hexb.
  Uroporphyrinogen I <=> Coproporphyrinogen I. Uroporphyrinogen I <=> Coproporphyrinogen I + 4 CO2 (R04972, EC 4.1.1.37). Catalysed by uroporphyrinogen decarboxylase: urod.
  Heme <=> Biliverdin. Heme + 3 [Reduced NADPH---hemoprotein reductase] + 3 Oxygen <=> Biliverdin + CO + Fe2+ + 3 [Oxidized NADPH---hemoprotein reductase] + 3 H2O (R00311, EC 1.14.14.18). Catalysed by heme oxygenase 1: hmox1a (118288573), 118312496; heme oxygenase 2: hmox2b (118288902).
  Heme <=> Cytochrome c. Cytochrome c <=> Apocytochrome c + Heme (R02480, EC 4.4.1.17). Catalysed by cytochrome c heme-lyase: 118291339.
  Heme <=> Heme O. Heme + H2O + trans,trans-Farnesyl diphosphate <=> Heme O + Diphosphate (R07411, EC 2.5.1.141). Catalysed by heme o synthase: cox10 (118287362).
  Heme O <=> Heme A. Heme O + H2O + 2 Acceptor <=> Heme A + 2 Reduced acceptor (R07412, EC 1.17.99.9). Catalysed by heme a synthase: cox15 (118284240).
  L-Proline <=> Hydroxyproline. L-Proline + 2-Oxoglutarate + Oxygen <=> Hydroxyproline + Succinate + CO2 (R01252, EC 1.14.11.2). Catalysed by prolyl 4-hydroxylase: p4ha1b (118283323), p4ha3 (118299838), p4ha2 (118301305).
  Hydroxyproline <=> L-1-Pyrroline-3-hydroxy-5-carboxylate. Hydroxyproline + NAD+ <=> L-1-Pyrroline-3-hydroxy-5-carboxylate + NADH + H+ (R03291, EC 1.5.1.2). Catalysed by pyrroline-5-carboxylate reductase: pycr1a, pycr1b, pycr3.
  Hydroxyproline <=> L-1-Pyrroline-3-hydroxy-5-carboxylate. Hydroxyproline + NADP+ <=> L-1-Pyrroline-3-hydroxy-5-carboxylate + NADPH + H+ (R03293, EC 1.5.1.2). Catalysed by pyrroline-5-carboxylate reductase: pycr1a, pycr1b, pycr3.
  Hydroxyproline <=> L-1-Pyrroline-3-hydroxy-5-carboxylate. Hydroxyproline + Quinone <=> L-1-Pyrroline-3-hydroxy-5-carboxylate + Hydroquinone (R03295, EC 1.5.5.3). Catalysed by hydroxyproline dehydrogenase: prodh2 (118287419).
  alpha-D-Ribose 1-phosphate <=> D-Ribose 5-phosphate (R01057, EC 5.4.2.2, 5.4.2.7). Catalysed by phosphoglucomutase: 118311354, pgm1; phosphoglucomutase / phosphopentomutase: pgm2.
  UMP <=> UTP. UTP + H2O <=> UMP + Diphosphate (R00662, EC 3.6.1.9, 3.6.1.-). Catalysed by ectonucleotide pyrophosphatase/phosphodiesterase family member 1/3: enpp1, 118291633; putative bifunctional nucleoside triphosphate pyrophosphatase / methyltransferase: asmtl.
  UMP <=> Uridine. UMP + H2O <=> Uridine + Orthophosphate (R00963, EC 3.1.3.5). Catalysed by 5'-nucleotidase: nt5c2a, nt5c2l1, 118286438, 118287888, 118290071, nt5c1aa, nt5c2b, 118315109; 5'-nucleotidase: nt5e.
  UMP <=> Uridine. UTP + Uridine <=> UDP + UMP (R00967). Catalysed by uridine kinase: uck1, si:ch211-243j20.2, uck2b, uckl1b, 118317495, uck2a.
  UMP <=> Uridine. GTP + Uridine <=> GDP + UMP (R00968, EC 2.7.1.48). Catalysed by uridine kinase: uck1, si:ch211-243j20.2, uck2b, uckl1b, 118317495, uck2a.
  UMP <=> Uridine. ITP + Uridine <=> IDP + UMP (R00970). Catalysed by uridine kinase: uck1, si:ch211-243j20.2, uck2b, uckl1b, 118317495, uck2a.
  UMP <=> Uridine. dGTP + Uridine <=> dGDP + UMP (R01880). Catalysed by uridine kinase: uck1, si:ch211-243j20.2, uck2b, uckl1b, 118317495, uck2a.
  UMP <=> Uridine. dTTP + Uridine <=> dTDP + UMP (R02097). Catalysed by uridine kinase: uck1, si:ch211-243j20.2, uck2b, uckl1b, 118317495, uck2a.
  UMP <=> Uridine. dCTP + Uridine <=> dCDP + UMP (R02327). Catalysed by uridine kinase: uck1, si:ch211-243j20.2, uck2b, uckl1b, 118317495, uck2a.
  UMP <=> Uridine. dUTP + Uridine <=> dUDP + UMP (R02332). Catalysed by uridine kinase: uck1, si:ch211-243j20.2, uck2b, uckl1b, 118317495, uck2a.
  Riboflavin <=> FMN. FMN + H2O <=> Riboflavin + Orthophosphate (R00548, EC 3.1.3.2). Catalysed by tartrate-resistant acid phosphatase type 5: acp5b (118291112), acp5a (118312008); low molecular weight phosphotyrosine protein phosphatase: acp1; lysosomal acid phosphatase: acp2 (118310141).
  FAD <=> FMN. FAD + H2O <=> AMP + FMN (R00160, EC 3.6.1.9). Catalysed by ectonucleotide pyrophosphatase/phosphodiesterase family member 1/3: enpp1, 118291633.
  Thiamin diphosphate <=> Thiamin monophosphate. Thiamin diphosphate + H2O <=> Thiamin monophosphate + Orthophosphate (R00615, EC 3.6.1.15). Catalysed by nucleoside-triphosphatase: ntpcr.
  Thiamin diphosphate <=> Thiamin triphosphate. Thiamin triphosphate + H2O <=> Thiamin diphosphate + Orthophosphate (R00618, EC 3.6.1.28). Catalysed by thiamine-triphosphatase: thtpa (118290871).
  Thiamin diphosphate <=> Thiamin triphosphate. Thiamin diphosphate + ADP <=> Thiamin triphosphate + AMP (R11319, EC 2.7.4.3). Catalysed by adenylate kinase: ak1, ak7b, ak7a, ak2, ak5, ak8, ak4.
  1-Phosphatidyl-D-myo-inositol <=> Inositol 1-phosphate. 1-Phosphatidyl-D-myo-inositol + H2O <=> Inositol 1-phosphate + 1,2-Diacyl-sn-glycerol (R03332, EC 3.1.4.11, 4.6.1.13). Catalysed by phosphatidylinositol phospholipase C, gamma-1: plcg1, 118317716; 1-phosphatidylinositol phosphodiesterase: si:dkey-266f7.9 (118292407), 118308150; phosphatidylinositol phospholipase C, delta: plcd4b, 118287123, plcd3a, plcd1a, plcd4a, plcd1b; phosphatidylinositol phospholipase C, beta: 118283477, plcb2, plcb1l, 118290191, plcb3; phosphatidylinositol phospholipase C, gamma-2: plcg2; phosphatidylinositol phospholipase C, epsilon: plce1; phosphatidylinositol phospholipase C, zeta: 118315382; phosphatidylinositol phospholipase C, eta: plch1, plch2b, plch2a.
  Inositol 1-phosphate <=> myo-Inositol. Inositol 1-phosphate + H2O <=> myo-Inositol + Orthophosphate (R01185, EC 3.1.3.25). Catalysed by myo-inositol-1(or 4)-monophosphatase: 118287135, 118287136, 118311087, 118311480.
  myo-Inositol + CDP-diacylglycerol <=> 1-Phosphatidyl-D-myo-inositol. CDP-diacylglycerol + myo-Inositol <=> CMP + 1-Phosphatidyl-D-myo-inositol (R01802, EC 2.7.8.11). Catalysed by CDP-diacylglycerol--inositol 3-phosphatidyltransferase: cdipt (118289178).
  1-Phosphatidyl-D-myo-inositol <=> 1-Phosphatidyl-1D-myo-inositol 3-phosphate. ATP + 1-Phosphatidyl-D-myo-inositol <=> ADP + 1-Phosphatidyl-1D-myo-inositol 3-phosphate (R03362, EC 2.7.1.137, 2.7.1.154). Catalysed by phosphatidylinositol 3-kinase: pik3c3 (118320647); phosphatidylinositol-4-phosphate 3-kinase: pik3c2b (118309708), pik3c2a (118314823), pik3c2g (118315381).
  1-Phosphatidyl-D-myo-inositol <=> 1-Phosphatidyl-1D-myo-inositol 3-phosphate. 1-Phosphatidyl-1D-myo-inositol 3-phosphate + H2O <=> 1-Phosphatidyl-D-myo-inositol + Orthophosphate (R03363, EC 3.1.3.64, 3.1.3.67). Catalysed by myotubularin: mtm1 (118301596); phosphatidylinositol-3,4,5-trisphosphate 3-phosphatase and dual-specificity protein phosphatase PTEN: 118283490, ptenb (118287244).
  1-Phosphatidyl-D-myo-inositol <=> 1-Phosphatidyl-1D-myo-inositol 4-phosphate. 1-Phosphatidyl-1D-myo-inositol 4-phosphate + H2O <=> 1-Phosphatidyl-D-myo-inositol + Orthophosphate (R11680, EC 3.1.3.-). Catalysed by phosphatidylinositol 4-phosphatase: sacm1lb (118284661), sacm1la (118310638); phosphatidylinositol 4-phosphatase: inpp5f (118283939).
  1-Phosphatidyl-1D-myo-inositol 4-phosphate <=> 1-Phosphatidyl-D-myo-inositol 4,5-bisphosphate. 1-Phosphatidyl-D-myo-inositol 4,5-bisphosphate + H2O <=> 1-Phosphatidyl-1D-myo-inositol 4-phosphate + Orthophosphate (R04404, EC 3.1.3.36). Catalysed by inositol polyphosphate 5-phosphatase INPP5B/F: inpp5b (118309061), ocrl (118319117); inositol polyphosphate 5-phosphatase INPP5E: inpp5e (118313688); synaptojanin: synj1 (118301588).
  1-Phosphatidyl-1D-myo-inositol 4-phosphate <=> 1-Phosphatidyl-1D-myo-inositol 3,4-bisphosphate. ATP + 1-Phosphatidyl-1D-myo-inositol 4-phosphate <=> ADP + 1-Phosphatidyl-1D-myo-inositol 3,4-bisphosphate (R05795, EC 2.7.1.154). Catalysed by phosphatidylinositol-4-phosphate 3-kinase: pik3c2b, pik3c2a, pik3c2g.
  1-Phosphatidyl-1D-myo-inositol 3,4-bisphosphate <=> 1-Phosphatidyl-1D-myo-inositol 3-phosphate. 1-Phosphatidyl-1D-myo-inositol 3,4-bisphosphate + H2O <=> 1-Phosphatidyl-1D-myo-inositol 3-phosphate + Orthophosphate (R07299, EC 3.1.3.66). Catalysed by inositol polyphosphate-4-phosphatase: inpp4b, inpp4ab, inpp4aa.
  (GlcN)1 (Ino(acyl)-P)1 (Man)4 (EtN)1 (P)1 <=> (GlcN)1 (Ino(acyl)-P)1 (Man)4 (EtN)2 (P)2. Phosphatidylethanolamine + G00140 <=> 1,2-Diacyl-sn-glycerol + G00141 (R05923, EC 2.7.-.-). Catalysed by GPI ethanolamine phosphate transferase 2/3 subunit F: pigf; GPI ethanolamine phosphate transferase 3 subunit O: pigo.
  (GlcN)1 (Ino(acyl)-P)1 (Man)4 (EtN)2 (P)2 <=> (GlcN)1 (Ino(acyl)-P)1 (Man)4 (EtN)3 (P)3. Phosphatidylethanolamine + G00141 <=> 1,2-Diacyl-sn-glycerol + G00151 (R05924, EC 2.7.-.-). Catalysed by GPI ethanolamine phosphate transferase 2/3 subunit F: pigf; ethanolamine phosphate transferase 2 subunit G: pigg.
  Menaquinone <=> Menaquinol. Menaquinone + H+ + NADH <=> Menaquinol + NAD+ (R02964, EC 1.6.5.2). Catalysed by NAD(P)H dehydrogenase (quinone): nqo1 (118282925).
  2-Polyprenyl-6-methoxyphenol <=> 2-Polyprenyl-6-methoxy-1,4-benzoquinone. 2-Polyprenyl-6-methoxyphenol + Oxygen <=> 2-Polyprenyl-6-methoxy-1,4-benzoquinone + H2O (R08773, EC 1.14.13.-). Catalysed by 4-hydroxy-3-polyprenylbenzoate 5-hydroxylase / 2-methoxy-6-polyprenylphenol 4-hydroxylase: coq6.
  2-Polyprenyl-6-methoxy-1,4-benzoquinone <=> 2-Polyprenyl-3-methyl-6-methoxy-1,4-benzoquinone. 2-Polyprenyl-6-methoxy-1,4-benzoquinone + S-Adenosyl-L-methionine <=> 2-Polyprenyl-3-methyl-6-methoxy-1,4-benzoquinone + S-Adenosyl-L-homocysteine (R08774). Catalysed by 2-methoxy-6-polyprenyl-1,4-benzoquinol methylase: coq5.
  2-Polyprenyl-3-methyl-6-methoxy-1,4-benzoquinone <=> 2-Polyprenyl-3-methyl-5-hydroxy-6-methoxy-1,4-benzoquinone. 2-Polyprenyl-3-methyl-6-methoxy-1,4-benzoquinone + Reduced acceptor + Oxygen <=> 2-Polyprenyl-3-methyl-5-hydroxy-6-methoxy-1,4-benzoquinone + Acceptor + H2O (R08775, EC 1.14.13.-). Catalysed by 3-demethoxyubiquinol 3-hydroxylase: coq7.
  L-Homocysteine <=> L-Methionine. S-Methyl-L-methionine + L-Homocysteine <=> 2 L-Methionine (R11063, EC 2.1.1.10). Catalysed by homocysteine S-methyltransferase: zgc:172121 (118317923).
  UDP-glucose <=> D-Glucose 1-phosphate. UDP-glucose + H2O <=> UMP + D-Glucose 1-phosphate (R00287, EC 3.6.1.9). Catalysed by ectonucleotide pyrophosphatase/phosphodiesterase family member 1/3: enpp1, 118291633.
  Sucrose <=> D-Glucose + D-Fructose. Sucrose + H2O <=> D-Fructose + D-Glucose (R00801, EC 3.2.1.20). Catalysed by maltase-glucoamylase: si; lysosomal alpha-glucosidase: gaa (118288888), gaa2 (118312127); neutral alpha-glucosidase C: ganc (118285798).
  D-Glucose 1-phosphate <=> alpha-D-Glucose 1,6-bisphosphate. 3-Phospho-D-glyceroyl phosphate + D-Glucose 1-phosphate <=> 3-Phospho-D-glycerate + alpha-D-Glucose 1,6-bisphosphate (R01660, EC 2.7.1.106). Catalysed by glucose-1,6-bisphosphate synthase: pgm2l1 (118297350).
  alpha,alpha-Trehalose <=> D-Glucose. alpha,alpha-Trehalose + H2O <=> 2 D-Glucose (R00010, EC 3.2.1.28). Catalysed by alpha,alpha-trehalase: treh (118299907).
  Cellobiose <=> D-Glucose. Cellobiose + H2O <=> 2 D-Glucose (R00306, EC 3.2.1.21). Catalysed by beta-glucosidase: gba3.
  Cellodextrin <=> Cellobiose. Cellodextrin + (n-2) H2O <=> (n-2) D-Glucose + Cellobiose (R02887, EC 3.2.1.21). Catalysed by beta-glucosidase: gba3.
  beta-D-Glucoside <=> D-Glucose. beta-D-Glucoside + H2O <=> D-Glucose + ROH (R03527, EC 3.2.1.21). Catalysed by beta-glucosidase: gba3.
  UDP-glucuronate <=> D-Glucuronate. UDP-glucuronate + H2O <=> UDP + D-Glucuronate (R08615, EC 2.4.1.17). Catalysed by glucuronosyltransferase: 118287192, ugt5g1, ugt5d1, 118301854, 118301855, 118301856, 118301857, 118301859, 118302646, 118311775, 118313480, 118315035, 118316306, 118316307, 118320388.
  D-Glucuronolactone <=> D-Glucarate. D-Glucuronolactone + NAD+ + 2 H2O <=> D-Glucarate + NADH + H+ (R02957, EC 1.2.1.3). Catalysed by aldehyde dehydrogenase (NAD+): aldh16a1, 118299592, aldh3a2b, 118302465; aldehyde dehydrogenase family 9 member A1: aldh9a1b, aldh9a1a.1; aldehyde dehydrogenase family 7 member A1: aldh7a1.
  L-Arabitol <=> L-Arabinose. L-Arabitol + NAD+ <=> L-Arabinose + NADH + H+ (R01758, EC 1.1.1.21). Catalysed by aldehyde reductase: 118285902, 118285910.
  L-Arabitol <=> L-Arabinose. L-Arabitol + NADP+ <=> L-Arabinose + NADPH + H+ (R01759, EC 1.1.1.21). Catalysed by aldehyde reductase: 118285902, 118285910.
  (GlcNAc)3 (Man)3 (Asn)1 <=> (GlcNAc)3 (LFuc)1 (Man)3 (Asn)1. GDP-L-fucose + G00014 <=> GDP + G10770 (R09319, EC 2.4.1.68). Catalysed by glycoprotein 6-alpha-L-fucosyltransferase: fut8b.
  (Gal)1 (GlcNAc)3 (LFuc)1 (Man)3 (Asn)1 <=> (Gal)1 (GlcNAc)2 (LFuc)1 (Man)3 (Asn)1. G13057 + H2O <=> N-Acetyl-D-glucosamine + G13058 (R09323, EC 3.2.1.52). Catalysed by hexosaminidase: hexd (118287052).
  Indole-3-acetaldehyde <=> Indole-3-acetate. Indole-3-acetaldehyde + NAD+ + H2O <=> Indole-3-acetate + NADH + H+ (R02678, EC 1.2.1.3). Catalysed by aldehyde dehydrogenase (NAD+): aldh16a1, 118299592, aldh3a2b, 118302465; aldehyde dehydrogenase family 9 member A1: aldh9a1b, aldh9a1a.1; aldehyde dehydrogenase family 7 member A1: aldh7a1.
  L-Tryptophan <=> Indolepyruvate. L-Tryptophan + H2O + Oxygen <=> Indolepyruvate + Ammonia + Hydrogen peroxide (R00677, EC 1.4.3.2). Catalysed by L-amino-acid oxidase: 118284255, il4i1, 118316658, 118316660.
  3,4-Dihydroxyphenylacetaldehyde <=> 3,4-Dihydroxyphenylacetate. 3,4-Dihydroxyphenylacetaldehyde + NAD+ + H2O <=> 3,4-Dihydroxyphenylacetate + NADH + H+ (R03300, EC 1.2.1.5). Catalysed by aldehyde dehydrogenase (NAD(P)+): aldh3b1, aldh3b4.
  3,4-Dihydroxyphenylacetaldehyde <=> 3,4-Dihydroxyphenylacetate. 3,4-Dihydroxyphenylacetaldehyde + NADP+ + H2O <=> 3,4-Dihydroxyphenylacetate + NADPH + H+ (R03302, EC 1.2.1.5). Catalysed by aldehyde dehydrogenase (NAD(P)+): aldh3b1, aldh3b4.
  L-Formylkynurenine <=> Formylanthranilate. L-Formylkynurenine + H2O <=> Formylanthranilate + L-Alanine (R03936, EC 3.7.1.3). Catalysed by kynureninase: kynu.
  Formylanthranilate <=> Anthranilate. Formylanthranilate + H2O <=> Formate + Anthranilate (R00988, EC 3.5.1.9). Catalysed by arylformamidase: afmid.
  Anthranilate <=> L-Kynurenine. L-Kynurenine + H2O <=> Anthranilate + L-Alanine (R00987, EC 3.7.1.3). Catalysed by kynureninase: kynu.
  L-Kynurenine <=> 4-(2-Aminophenyl)-2,4-dioxobutanoate. L-Kynurenine + 2-Oxoglutarate <=> 4-(2-Aminophenyl)-2,4-dioxobutanoate + L-Glutamate (R01956, EC 2.6.1.7). Catalysed by kynurenine---oxoglutarate transaminase / cysteine-S-conjugate beta-lyase / glutamine---phenylpyruvate transaminase: kyat1, 118317826; kynurenine/2-aminoadipate aminotransferase: 118284488, aadat.
  3-Hydroxyanthranilate <=> Cinnavalininate. 2 3-Hydroxyanthranilate + 4 Oxygen <=> Cinnavalininate + 2 Superoxide + 2 Hydrogen peroxide + 2 H+ (R02670, EC 1.11.1.6). Catalysed by catalase: cat.
  Nicotinate D-ribonucleotide <=> Nicotinate. Nicotinate D-ribonucleotide + Diphosphate + ADP + Orthophosphate <=> Nicotinate + 5-Phospho-alpha-D-ribose 1-diphosphate + ATP + H2O + H+ (R01724, EC 6.3.4.21). Catalysed by nicotinate phosphoribosyltransferase: naprt (118317719).
  1-Methylnicotinamide <=> N1-Methyl-4-pyridone-5-carboxamide. 1-Methylnicotinamide + Oxygen + H2O <=> N1-Methyl-4-pyridone-5-carboxamide + Hydrogen peroxide + H+ (R04085, EC 1.2.3.1). Catalysed by aldehyde oxidase: aox6, aox5.
  1-Methylnicotinamide <=> N1-Methyl-2-pyridone-5-carboxamide. 1-Methylnicotinamide + Oxygen + H2O <=> N1-Methyl-2-pyridone-5-carboxamide + Hydrogen peroxide + H+ (R08408, EC 1.2.3.1). Catalysed by aldehyde oxidase: aox6, aox5.
  Nicotinate D-ribonucleotide <=> Deamino-NAD+. Deamino-NAD+ + H2O <=> AMP + Nicotinate D-ribonucleotide (R03004, EC 3.6.1.22, 3.6.1.9). Catalysed by ectonucleotide pyrophosphatase/phosphodiesterase family member 1/3: enpp1, 118291633; NAD+ diphosphatase: nudt13 (118287060), nudt12 (118314466).
  Nicotinate D-ribonucleotide <=> Nicotinate D-ribonucleoside. Nicotinate D-ribonucleotide + H2O <=> Nicotinate D-ribonucleoside + Orthophosphate (R03346, EC 3.1.3.5). Catalysed by 5'-nucleotidase: nt5c2a, nt5c2l1, 118286438, 118287888, 118290071, nt5c1aa, nt5c2b, 118315109; 5'-nucleotidase: nt5e.
  Nicotinate D-ribonucleoside <=> Nicotinate. Nicotinate D-ribonucleoside + Orthophosphate <=> Nicotinate + alpha-D-Ribose 1-phosphate + H+ (R02295, EC 2.4.2.1). Catalysed by purine-nucleoside phosphorylase: pnp5a, pnp4b, pnp4a, 118310465, pnp6.
  Nicotinate D-ribonucleotide <=> Nicotinate D-ribonucleoside. Nicotinate D-ribonucleotide + ADP <=> Nicotinate D-ribonucleoside + ATP (R03347, EC 2.7.1.173). Catalysed by nicotinamide/nicotinate riboside kinase: mibp2 (118302489), 118310564, 118313796, mibp (118318487).
  NAD+ <=> Nicotinamide. NAD+ + H2O <=> Nicotinamide + ADP-ribose (R00102, EC 3.2.2.6). Catalysed by ADP-ribosyl cyclase 1: 118287134, 118287137; NAD(+) hydrolase SARM1: sarm1 (118299045).
  NAD+ <=> NADP+. ATP + NAD+ <=> ADP + NADP+ (R00104, EC 2.7.1.23). Catalysed by NAD+ kinase: nadk2 (118284505), nadkb (118310535), nadka (118316563).
  NAD+ <=> Nicotinamide. NAD+ + Histone N6-acetyl-L-lysine + H2O <=> Nicotinamide + Histone-L-lysine + O-Acetyl-ADP-ribose + H+ (R10633, EC 2.3.1.286). Catalysed by NAD-dependent protein deacetylase sirtuin 1: sirt1 (118283453); NAD-dependent protein deacetylase sirtuin 2: sirt2 (118299053); NAD-dependent protein deacetylase sirtuin 3: si:dkey-103i16.6 (118315567); NAD-dependent protein deacetylase/lipoamidase sirtuin 4: sirt4 (118310079); NAD-dependent protein deacetylase sirtuin 5: 118311375, sirt5 (118317879); NAD-dependent protein deacetylase sirtuin 6: sirt6 (118311316); NAD-dependent protein deacetylase sirtuin 7: sirt7 (118312601).
  NAD+ <=> Nicotinamide. NAD+ + Protein N6-acetyl-L-lysine + H2O <=> Nicotinamide + Protein lysine + O-Acetyl-ADP-ribose + H+ (R10634, EC 2.3.1.286). Catalysed by NAD-dependent protein deacetylase sirtuin 1: sirt1; NAD-dependent protein deacetylase sirtuin 2: sirt2; NAD-dependent protein deacetylase sirtuin 3: si:dkey-103i16.6; NAD-dependent protein deacetylase/lipoamidase sirtuin 4: sirt4; NAD-dependent protein deacetylase sirtuin 5: 118311375, sirt5; NAD-dependent protein deacetylase sirtuin 6: sirt6; NAD-dependent protein deacetylase sirtuin 7: sirt7.
  NAD+ <=> NADP+. NADPH + NAD+ + H+ <=> NADP+ + NADH + H+ (R13176, EC 7.1.1.1). Catalysed by proton-translocating NAD(P)+ transhydrogenase: nnt (118284483), 118301790.
  dGDP <=> dGTP. dGTP + Pyruvate <=> dGDP + Phosphoenolpyruvate (R01858, EC 2.7.1.40). Catalysed by pyruvate kinase: pklr, pkma, 118315774.
  dGDP <=> dGMP. ATP + dGMP <=> ADP + dGDP (R02090, EC 2.7.4.8). Catalysed by guanylate kinase: guk1a, guk1b.
  dCDP <=> dCMP. ATP + dCMP <=> ADP + dCDP (R01665, EC 2.7.4.14). Catalysed by UMP-CMP kinase: cmpk1.
  dCDP <=> dCMP. dCDP + H2O <=> dCMP + Orthophosphate (R01667, EC 3.6.1.12). Catalysed by dCTP diphosphatase: dctpp1.
  Links Enzyme N6-(lipoyl)lysine + 4-Methyl-2-oxopentanoate and [Dihydrolipoyllysine-residue (2-methylpropanoyl)transferase] S-(3-methylbutanoyl)dihydrolipoyllysine. 4-Methyl-2-oxopentanoate + Enzyme N6-(lipoyl)lysine <=> [Dihydrolipoyllysine-residue (2-methylpropanoyl)transferase] S-(3-methylbutanoyl)dihydrolipoyllysine + CO2 (R01702, EC 1.2.4.4). Catalysed by 2-oxoisovalerate dehydrogenase E1 component subunit alpha: bckdha; 2-oxoisovalerate dehydrogenase E1 component subunit beta: bckdhb.
  L-Arginine <=> N(omega)-Hydroxyarginine. L-Arginine + Oxygen + NADPH + H+ <=> N(omega)-Hydroxyarginine + NADP+ + H2O (R00558, EC 1.14.13.39). Catalysed by nitric-oxide synthase, brain: nos1 (118314181).
  N(omega)-Hydroxyarginine <=> Nitric oxide. NADPH + 2 N(omega)-Hydroxyarginine + 2 Oxygen + H+ <=> NADP+ + 2 Nitric oxide + 2 L-Citrulline + 2 H2O (R00111, EC 1.14.13.39). Catalysed by nitric-oxide synthase, brain: nos1.
  4-Guanidinobutanoate <=> 4-Aminobutanoate. L-Arginine + 4-Aminobutanoate <=> L-Ornithine + 4-Guanidinobutanoate (R01989, EC 2.1.4.1). Catalysed by glycine amidinotransferase: gatm.
  4-Aminobutanoate <=> Homocarnosine. Homocarnosine + H2O <=> 4-Aminobutanoate + L-Histidine (R01992, EC 3.4.13.18). Catalysed by cytosolic nonspecific dipeptidase: cndp2.
  4-Guanidinobutanoate <=> 4-Aminobutanoate. 4-Guanidinobutanoate + H2O <=> 4-Aminobutanoate + Urea (R01990, EC 3.5.3.7). Catalysed by taurocyamine/4-guanidinobutanoate/3-guanidinopropanoate hydrolase: agmat (118317341).
  D-Arginine <=> 5-Guanidino-2-oxopentanoate. D-Arginine + H2O + Oxygen <=> 5-Guanidino-2-oxopentanoate + Ammonia + Hydrogen peroxide (R02923, EC 1.4.3.3). Catalysed by D-amino-acid oxidase: 118313548.
  L-Citrulline <=> L-Arginine. 2 L-Arginine + 4 Oxygen + 3 NADPH + 3 H+ <=> 2 Nitric oxide + 2 L-Citrulline + 3 NADP+ + 4 H2O (R00557, EC 1.14.13.39). Catalysed by nitric-oxide synthase, brain: nos1.
  Pyridoxal phosphate <=> Pyridoxamine phosphate. Pyridoxamine phosphate + H2O + Oxygen <=> Pyridoxal phosphate + Ammonia + Hydrogen peroxide (R00277, EC 1.4.3.5). Catalysed by pyridoxamine 5'-phosphate oxidase: pnpo.
  Pyridoxamine phosphate <=> Pyridoxamine. ATP + Pyridoxamine <=> ADP + Pyridoxamine phosphate (R02493, EC 2.7.1.35). Catalysed by pyridoxine kinase: 118283219, 118284006.
  Pyridoxamine phosphate <=> Pyridoxamine. Pyridoxamine + Orthophosphate <=> Pyridoxamine phosphate + H2O (R02494, EC 3.1.3.74). Catalysed by pyridoxal phosphatase: 118314209; pyridoxal phosphate phosphatase PHOSPHO2: phospho2.
  D-Gluconic acid <=> D-Glucono-1,5-lactone. D-Glucono-1,5-lactone + H2O <=> D-Gluconic acid (R01519, EC 3.1.1.17). Catalysed by gluconolactonase: rgn.
  D-Gluconic acid <=> 6-Phospho-D-gluconate. ATP + D-Gluconic acid <=> ADP + 6-Phospho-D-gluconate (R01737, EC 2.7.1.12). Catalysed by gluconokinase: 118313561.
  Tryptamine <=> Indole-3-acetaldehyde. Tryptamine + H2O + Oxygen <=> Indole-3-acetaldehyde + Ammonia + Hydrogen peroxide (R02173, EC 1.4.3.22, 1.4.3.4). Catalysed by monoamine oxidase: maoa, si:ch211-127i16.2; diamine oxidase: aoc1 (118291412).
  Pregnenolone <=> 3beta-Hydroxypregn-5-en-20-one sulfate. Pregnenolone + 3'-Phosphoadenylyl sulfate <=> 3beta-Hydroxypregn-5-en-20-one sulfate + Adenosine 3',5'-bisphosphate (R08978, EC 2.8.2.2). Catalysed by alcohol sulfotransferase: 118288101, sult2st3, 124849426.
  17alpha-Hydroxyprogesterone <=> Androstenedione. 17alpha-Hydroxyprogesterone + [Reduced NADPH---hemoprotein reductase] + Oxygen <=> Androstenedione + Acetate + [Oxidized NADPH---hemoprotein reductase] + H2O (R08518, EC 1.14.14.32). Catalysed by steroid 17alpha-monooxygenase / 17alpha-hydroxyprogesterone deacetylase: cyp17a1, 118320091.
  Androstenedione <=> 11beta-Hydroxyandrost-4-ene-3,17-dione. 2 Reduced adrenal ferredoxin + Androstenedione + Oxygen + 2 H+ <=> 11beta-Hydroxyandrost-4-ene-3,17-dione + 2 Oxidized adrenal ferredoxin + H2O (R02725, EC 1.14.15.4). Catalysed by steroid 11beta-monooxygenase: 118299793.
  11beta-Hydroxyandrost-4-ene-3,17-dione <=> Adrenosterone. 11beta-Hydroxyandrost-4-ene-3,17-dione + NADP+ <=> Adrenosterone + NADPH + H+ (R04758, EC 1.1.1.146). Catalysed by corticosteroid 11-beta-dehydrogenase isozyme 1: hsd11b1la.
  Androstenedione <=> 5alpha-Androstane-3,17-dione. 5alpha-Androstane-3,17-dione + NADP+ <=> Androstenedione + NADPH + H+ (R10242, EC 1.3.1.22). Catalysed by 3-oxo-5-alpha-steroid 4-dehydrogenase 1: srd5a1; 3-oxo-5-alpha-steroid 4-dehydrogenase 2: srd5a2a; 3-oxo-5-alpha-steroid 4-dehydrogenase 3 / polyprenol reductase: srd5a3.
  5alpha-Androstane-3,17-dione <=> Dihydrotestosterone. 5alpha-Androstane-3,17-dione + NADPH + H+ <=> Dihydrotestosterone + NADP+ (R13220, EC 1.1.1.64). Catalysed by testosterone 17beta-dehydrogenase (NADP+): hsd17b3.
  Androsterone <=> 5alpha-Androstane-3,17-dione. Androsterone + NAD+ <=> 5alpha-Androstane-3,17-dione + NADH + H+ (R02476, EC 1.1.1.-). Catalysed by 11-cis-retinol dehydrogenase / 3alpha-hydroxysteroid dehydrogenase: rdh5.
  Androsterone <=> Androsterone glucuronide. Androsterone + UDP-glucuronate <=> Androsterone glucuronide + UDP (R02478, EC 2.4.1.17). Catalysed by glucuronosyltransferase: 118287192, ugt5g1, ugt5d1, 118301854, 118301855, 118301856, 118301857, 118301859, 118302646, 118311775, 118313480, 118315035, 118316306, 118316307, 118320388.
  Progesterone <=> 5beta-Pregnane-3,20-dione. 5beta-Pregnane-3,20-dione + Acceptor <=> Progesterone + Reduced acceptor (R02215, EC 1.3.99.6). Catalysed by 3-oxo-5-beta-steroid 4-dehydrogenase: 118288246, 124850129.
  Progesterone <=> 11beta-Hydroxyprogesterone. Progesterone + 2 Reduced ferredoxin + Oxygen + 2 H+ <=> 11beta-Hydroxyprogesterone + 2 Oxidized ferredoxin + H2O (R02218, EC 1.14.15.4). Catalysed by steroid 11beta-monooxygenase: 118299793.
  11beta-Hydroxyprogesterone <=> Corticosterone. 11beta-Hydroxyprogesterone + [Reduced NADPH---hemoprotein reductase] + Oxygen <=> Corticosterone + [Oxidized NADPH---hemoprotein reductase] + H2O (R03849, EC 1.14.14.16). Catalysed by steroid 21-monooxygenase: cyp21a2.
  Progesterone <=> 5beta-Pregnane-3,20-dione. Progesterone + NADPH + H+ <=> 5beta-Pregnane-3,20-dione + NADP+ (R02219, EC 1.3.1.3). Catalysed by 3-oxo-5-beta-steroid 4-dehydrogenase: 118288246, 124850129.
  Dehydroepiandrosterone <=> Dehydroepiandrosterone sulfate. 3'-Phosphoadenylyl sulfate + Dehydroepiandrosterone <=> Adenosine 3',5'-bisphosphate + Dehydroepiandrosterone sulfate (R03405, EC 2.8.2.2). Catalysed by alcohol sulfotransferase: 118288101, sult2st3, 124849426.
  Estrone <=> Estradiol-17beta. Estradiol-17beta + NAD+ <=> Estrone + NADH + H+ (R02352, EC 1.1.1.62). Catalysed by 17beta-estradiol 17-dehydrogenase: hsd17b1 (118288197); 17beta-estradiol 17-dehydrogenase / very-long-chain 3-oxoacyl-CoA reductase: hsd20b2 (118300468), hsd17b12b (118302411), hsd17b12a (118315787); 17beta-estradiol 17-dehydrogenase / 3alpha(17beta)-hydroxysteroid dehydrogenase (NAD+): hsd17b2; 17beta-estradiol 17-dehydrogenase / 3alpha(17beta)-hydroxysteroid dehydrogenase (NAD+) / 3-oxoacyl-[acyl-carrier protein] reductase alpha subunit: hsd17b8; 17beta-estradiol 17-dehydrogenase / 3beta-hydroxysteroid 3-dehydrogenase: hsd17b7.
  Estradiol-17beta <=> 19-Oxotestosterone. 19-Oxotestosterone + Oxygen + [Reduced NADPH---hemoprotein reductase] <=> Estradiol-17beta + Formate + [Oxidized NADPH---hemoprotein reductase] + H2O (R03087, EC 1.14.14.14). Catalysed by aromatase: cyp19a1a, cyp19a1b.
  19-Oxotestosterone <=> 19-Hydroxytestosterone. 19-Hydroxytestosterone + [Reduced NADPH---hemoprotein reductase] + Oxygen <=> 19-Oxotestosterone + [Oxidized NADPH---hemoprotein reductase] + 2 H2O (R04761, EC 1.14.14.14). Catalysed by aromatase: cyp19a1a, cyp19a1b.
  19-Hydroxytestosterone <=> Testosterone. Testosterone + [Reduced NADPH---hemoprotein reductase] + Oxygen <=> 19-Hydroxytestosterone + [Oxidized NADPH---hemoprotein reductase] + H2O (R02501, EC 1.14.14.14). Catalysed by aromatase: cyp19a1a, cyp19a1b.
  Testosterone <=> Androstenediol. Testosterone + H+ + NADH <=> Androstenediol + NAD+ (R02499, EC 1.1.1.145, 5.3.3.1). Catalysed by 3beta-hydroxy-Delta5-steroid dehydrogenase / steroid Delta-isomerase: hsd3b1.
  Estriol <=> 16alpha-Hydroxyestrone. Estriol + NAD+ <=> 16alpha-Hydroxyestrone + NADH + H+ (R04681, EC 1.1.1.62). Catalysed by 17beta-estradiol 17-dehydrogenase: hsd17b1; 17beta-estradiol 17-dehydrogenase / very-long-chain 3-oxoacyl-CoA reductase: hsd20b2, hsd17b12b, hsd17b12a; 17beta-estradiol 17-dehydrogenase / 3alpha(17beta)-hydroxysteroid dehydrogenase (NAD+): hsd17b2; 17beta-estradiol 17-dehydrogenase / 3alpha(17beta)-hydroxysteroid dehydrogenase (NAD+) / 3-oxoacyl-[acyl-carrier protein] reductase alpha subunit: hsd17b8; 17beta-estradiol 17-dehydrogenase / 3beta-hydroxysteroid 3-dehydrogenase: hsd17b7.
  Estriol <=> 16alpha-Hydroxyestrone. Estriol + NADP+ <=> 16alpha-Hydroxyestrone + NADPH + H+ (R04682, EC 1.1.1.62). Catalysed by 17beta-estradiol 17-dehydrogenase: hsd17b1; 17beta-estradiol 17-dehydrogenase / very-long-chain 3-oxoacyl-CoA reductase: hsd20b2, hsd17b12b, hsd17b12a; 17beta-estradiol 17-dehydrogenase / 3alpha(17beta)-hydroxysteroid dehydrogenase (NAD+): hsd17b2; 17beta-estradiol 17-dehydrogenase / 3alpha(17beta)-hydroxysteroid dehydrogenase (NAD+) / 3-oxoacyl-[acyl-carrier protein] reductase alpha subunit: hsd17b8; 17beta-estradiol 17-dehydrogenase / 3beta-hydroxysteroid 3-dehydrogenase: hsd17b7.
  Estrone <=> Estradiol-17beta. Estradiol-17beta + NADP+ <=> Estrone + NADPH + H+ (R02353, EC 1.1.1.62). Catalysed by 17beta-estradiol 17-dehydrogenase: hsd17b1; 17beta-estradiol 17-dehydrogenase / very-long-chain 3-oxoacyl-CoA reductase: hsd20b2, hsd17b12b, hsd17b12a; 17beta-estradiol 17-dehydrogenase / 3alpha(17beta)-hydroxysteroid dehydrogenase (NAD+): hsd17b2; 17beta-estradiol 17-dehydrogenase / 3alpha(17beta)-hydroxysteroid dehydrogenase (NAD+) / 3-oxoacyl-[acyl-carrier protein] reductase alpha subunit: hsd17b8; 17beta-estradiol 17-dehydrogenase / 3beta-hydroxysteroid 3-dehydrogenase: hsd17b7.
  Estrone <=> 16alpha-Hydroxyestrone. Estrone + H+ + Oxygen + NADPH <=> 16alpha-Hydroxyestrone + NADP+ + H2O (R02356, EC 1.14.14.1). Catalysed by cytochrome P450 family 3 subfamily A: 118283391, 118283392, 118311907, 118317276, 118317408.
  Thymine <=> Thymidine. Thymidine + Orthophosphate <=> Thymine + 2-Deoxy-D-ribose 1-phosphate (R01570, EC 2.4.2.4). Catalysed by thymidine phosphorylase: 118287390.
  Thymidine <=> dTMP. ATP + Thymidine <=> ADP + dTMP (R01567, EC 2.7.1.21). Catalysed by thymidine kinase: tk2 (118284271), tk1 (118313151).
  dTMP <=> dTDP. dTDP + H2O <=> dTMP + Orthophosphate (R02092, EC 3.6.1.5). Catalysed by apyrase: entpd1, entpd3.
  dTDP <=> dTTP. dTTP + H2O <=> dTDP + Orthophosphate (R02095, EC 3.6.1.5). Catalysed by apyrase: entpd1, entpd3.
  dTTP <=> dTMP. dTTP + H2O <=> dTMP + Diphosphate (R11323, EC 3.6.1.9, 3.6.1.-). Catalysed by ectonucleotide pyrophosphatase/phosphodiesterase family member 1/3: enpp1, 118291633; putative bifunctional nucleoside triphosphate pyrophosphatase / methyltransferase: asmtl.
